Lactobacillus parabuchneri strain FAM23164 (Tjmoutinho/Lactobacillus): genome-scale metabolic model of Lentilactobacillus parabuchneri
File 152331.30.xml in the GitHub repository Tjmoutinho/Lactobacillus.

The model has 1122 reactions, 1200 metabolites and 612 genes. Metabolites by compartment: cytosol 1103, extracellular 97.
The model file names no subsystems; reactions are grouped by the subsystem or pathway that their identifiers have in BiGG, VMH, KEGG or MetaCyc, so a group may be only a fragment of its pathway.

Subsystems (reactions, genes):
- Reactions with no subsystem: 287, 216
- Transport: 103, 100
- Exchange and demand reactions: 98, 0
- Purine metabolism: 50, 41
- Pyrimidine metabolism: 38, 37
- Arginine and proline metabolism: 22, 16
- Porphyrin and chlorophyll metabolism: 19, 5
- Glycolysis / Gluconeogenesis: 18, 27
- Glycine, serine and threonine metabolism: 18, 28
- Fatty acid biosynthesis: 18, 4
- Galactose metabolism: 16, 12
- Pentose phosphate pathway: 16, 25
- Cysteine and methionine metabolism: 15, 13
- Phenylalanine, tyrosine and tryptophan biosynthesis: 15, 15
- Pentose and glucuronate interconversions: 14, 22
- Fatty acid elongation: 13, 4
- Alanine, aspartate and glutamate metabolism: 13, 18
- Histidine metabolism: 13, 11
- Amino sugar and nucleotide sugar metabolism: 13, 11
- Pyruvate metabolism: 12, 19
- Pantothenate and CoA biosynthesis: 11, 9
- One carbon pool by folate: 11, 7
- Nicotinate and nicotinamide metabolism: 11, 13
- Terpenoid backbone biosynthesis: 10, 9
- Folate biosynthesis: 9, 6
- Starch and sucrose metabolism: 9, 9
- Glycerophospholipid metabolism: 9, 10
- Ubiquinone and other terpenoid-quinone biosynthesis: 9, 9
- Primary bile acid biosynthesis: 8, 7
- Riboflavin metabolism: 8, 6
- Glyoxylate and dicarboxylate metabolism: 8, 7
- Peptidoglycan biosynthesis: 7, 6
- Propanoate metabolism: 7, 9
- Lysine biosynthesis: 7, 4
- Vitamin B6 metabolism: 7, 6
- Naphthalene degradation: 7, 6
- Thiamine metabolism: 6, 7
- Valine, leucine and isoleucine biosynthesis: 6, 4
- Anthocyanin biosynthesis: 6, 1
- Glutathione metabolism: 5, 7
- Fructose and mannose metabolism: 5, 7
- Valine, leucine and isoleucine degradation: 5, 6
- Ether lipid metabolism: 4, 2
- Phenylalanine metabolism: 4, 7
- Glycerolipid metabolism: 4, 9
- Streptomycin biosynthesis: 4, 5
- Atrazine degradation: 4, 2
- Geraniol degradation: 4, 4
- Retinol metabolism: 4, 6
- Sphingolipid metabolism: 3, 2
- alpha-Linolenic acid metabolism: 3, 3
- Fatty Acid Degradation: 3, 9
- Lysine degradation: 3, 2
- Butanoate metabolism: 3, 2
- superpathway of chorismate metabolism: 3, 1
- Drug metabolism - cytochrome P450: 3, 5
- Tryptophan metabolism: 3, 2
- D-Glutamine and D-glutamate metabolism: 3, 3
- Benzoate degradation: 2, 4
- Limonene and pinene degradation: 2, 1
- Methane metabolism: 2, 3
- beta-Alanine metabolism: 2, 2
- Phosphonate and phosphinate metabolism: 2, 2
- Ascorbate and aldarate metabolism: 2, 2
- Taurine and hypotaurine metabolism: 2, 3
- Inositol phosphate metabolism: 2, 1
- Steroid biosynthesis: 2, 1
- Arachidonic acid metabolism: 2, 1
- Polycyclic aromatic hydrocarbon degradation: 2, 1
- Chloroalkane and chloroalkene degradation: 2, 5
- Carbon fixation in photosynthetic organisms: 2, 4
- D-Alanine metabolism: 2, 2
- Citrate cycle (TCA cycle): 2, 2
- Carotenoid biosynthesis: 2, 2
- Glycosphingolipid biosynthesis - ganglio series: 2, 2
- Zeatin biosynthesis: 2, 1
- Drug metabolism - other enzymes: 2, 2
- C5-Branched dibasic acid metabolism: 2, 2
- Tyrosine metabolism: 2, 7
- glycine betaine biosynthesis IV (from glycine): 2, 0
- S-adenosyl-L-methionine cycle I: 1, 1
- homospermidine biosynthesis: 1, 1
- superpathway of (Kdo)2-lipid A biosynthesis: 1, 1
- (aminomethyl)phosphonate degradation: 1, 1
- Tropane, piperidine and pyridine alkaloid biosynthesis: 1, 1
- 2-deoxy-D-glucose 6-phosphate degradation: 1, 3
- pyruvate fermentation to opines: 1, 1
- L-proline biosynthesis II (from arginine): 1, 2
- poly(ribitol phosphate) wall teichoic acid biosynthesis I (B. subtilis): 1, 1
- fructan biosynthesis: 1, 2
- glycerol degradation I: 1, 1
- citrate lyase activation: 1, 1
- Clavulanic acid biosynthesis: 1, 2
- Aminobenzoate degradation: 1, 1
- acetyl-CoA fermentation to butanoate II: 1, 3
- Synthesis and degradation of ketone bodies: 1, 1
- 1,3-propanediol biosynthesis (engineered): 1, 1
- Lipoic acid metabolism: 1, 7
- Flavone and flavonol biosynthesis: 1, 1
- rubber biosynthesis: 1, 1
- Nitrogen metabolism: 1, 1
- sophoraflavanone G biosynthesis: 1, 1
- heterolactic fermentation: 1, 2
- ATP biosynthesis: 1, 4
- Lipopolysaccharide biosynthesis: 1, 1
- superpathway of methylglyoxal degradation: 1, 4
- dibenzothiophene desulfurization: 1, 1
- lactose degradation II: 1, 1
- Toluene degradation: 1, 3
- Cyanoamino acid metabolism: 1, 1
- Metabolism of xenobiotics by cytochrome P450: 1, 5
- L-methionine salvage from L-homocysteine: 1, 1
- L-lysine biosynthesis V: 1, 1
- Sesquiterpenoid and triterpenoid biosynthesis: 1, 1
- Styrene degradation: 1, 1
- sedoheptulose bisphosphate bypass: 1, 2
- pentose phosphate pathway (oxidative branch) I: 1, 1
- superpathway of pentose and pentitol degradation: 1, 2
- L-isoleucine degradation I: 1, 0
- enterobacterial common antigen biosynthesis: 1, 0
- L-leucine degradation I: 1, 0

Biomass reaction GramPositiveBiomass auto biomass: 41.2914 ATP + 0.00793966 NAD + 0.00793966 NADP + 0.00793966 CoA + 0.00793966 FAD + 0.00793966 Pyridoxal phosphate + 0.00793966 S-Adenosyl-L-methionine + 0.261005 L-Glutamate + 0.00793966 Heme + 0.00793966 Mn2+ + 0.409331 Glycine + 0.00793966 Zn2+ + 0.267561 L-Alanine + 0.0424026 GTP + 0.323695 L-Lysine + 0.148326 L-Aspartate + 0.00793966 GSH + 0.00793966 Sulfate + 0.193398 L-Arginine + 0.0261242 CTP + 0.261005 L-Glutamine + 0.216753 L-Serine + 0.00793966 TPP + 0.00793966 Cu2+ + 0.113498 L-Methionine + 0.0282247 UTP + 0.00793966 Ca2+ + 0.0544956 L-Tryptophan + 0.176189 L-Phenylalanine + 41.257 H+ + 0.11104 L-Tyrosine + 0.056954 L-Cysteine + 0.00793966 Tetrahydrofolate + 0.00793966 Cl- + 0.34746 L-Leucine + 0.0152463 dATP + 0.00793966 Putrescine + 0.0819482 L-Histidine + 0.161028 L-Proline + 0.148326 L-Asparagine + 0.00793966 Co2+ + 0.307716 L-Valine + 0.186842 L-Threonine + 0.00793966 Calomide + 0.00793966 10-Formyltetrahydrofolate + 0.00793966 K+ + 0.00793966 Riboflavin + 0.0116289 dGTP + 0.00793966 Mg + 0.00793966 Spermidine + 0.270429 L-Isoleucine + 0.00793966 5-Methyltetrahydrofolate + 0.0116289 dCTP + 0.0152463 TTP + 0.00793966 Siroheme + 0.00180606 Bactoprenyl diphosphate + 0.00793966 Fe2+ + 0.00793966 fe3 + 0.00180606 tcam + 0.00793966 ACP + 0.00793966 2-Demethylmenaquinone 8 + 0.00793966 Menaquinone 8 + 0.00858713 phosphatidylethanolamine dioctadecanoyl + 0.00858713 Phosphatidylglycerol dioctadecanoyl + 0.00793966 Ubiquinone-8 + 0.00180606 Peptidoglycan polymer (n subunits) + 0.00180606 glycerol teichoic acid (n=45), linked, unsubstituted + 0.00180606 glycerol teichoic acid (n=45), linked, D-ala substituted + 0.00180606 glycerol teichoic acid (n=45), linked, glucose substituted + 0.00858713 Diisoheptadecanoylphosphatidylethanolamine + 0.00858713 Dianteisoheptadecanoylphosphatidylethanolamine + 0.00858713 Diisoheptadecanoylphosphatidylglycerol + 0.00858713 Dianteisoheptadecanoylphosphatidylglycerol + 0.00180606 Stearoyllipoteichoic acid (n=24), linked, unsubstituted + 0.00180606 Isoheptadecanoyllipoteichoic acid (n=24), linked, unsubstituted + 0.00180606 Anteisoheptadecanoyllipoteichoic acid (n=24), linked, unsubstituted + 0.00180606 Stearoyllipoteichoic acid (n=24), linked, glucose substituted + 0.00180606 Isoheptadecanoyllipoteichoic acid (n=24), linked, glucose substituted + 0.00180606 Anteisoheptadecanoyllipoteichoic acid (n=24), linked, glucose substituted + 0.00180606 Stearoyllipoteichoic acid (n=24), linked, N-acetyl-D-glucosamine + 0.00180606 Isoheptadecanoyllipoteichoic acid (n=24), linked, N-acetyl-D-glucosamine + 0.00180606 Anteisoheptadecanoyllipoteichoic acid (n=24), linked, N-acetyl-D-glucosamine + 0.00180606 Stearoyllipoteichoic acid (n=24), linked, D-alanine substituted + 0.00180606 Isoheptadecanoyllipoteichoic acid (n=24), linked, D-alanine substituted + 0.00180606 Anteisoheptadecanoyllipoteichoic acid (n=24), linked, D-alanine substituted + 0.00858713 Stearoylcardiolipin (B. subtilis) + 0.00858713 Isoheptadecanoylcardiolipin (B. subtilis) + 0.00858713 Anteisoheptadecanoylcardiolipin (B. subtilis) + Protein biosynthesis + DNA replication + RNA transcription => 45.354 H2O + 41.257 ADP + 41.2491 Phosphate + 0.184897 PPi + 0.00793966 Dimethylbenzimidazole + 0.00793966 Cobinamide + Biomass + 0.00793966 apo-ACP + 0.00722423 Peptidoglycan polymer (n-1 subunits)